superpathway of fermentation (Chlamydomonas reinhardtii) in Citrobacter portucalensis
Subsystem of Citrobacter_portucalensis_Metacyc (JunGeng/Microbiota-D3), a genome-scale metabolic model of Citrobacter portucalensis. It holds 5 reactions and 12 genes.

- NADH + H+ + pyruvate => (R)-lactate + NAD+ in the system. D-lactate dehydrogenase (EC 1.1.1.28), encoded by WP_079934094.1.
- ethanol + NAD+ <=> acetaldehyde + NADH + H+ in the system. alcohol dehydrogenase;ethanol dehydrogenase;NAD-dependent alcohol dehydrogenase;ethanol:NAD+ oxidoreductase (EC 1.1.1.1), encoded by adhE.
- acetaldehyde + CoA + NAD+ <=> acetyl-CoA + NADH + H+ in the system. acetaldehyde dehydrogenase (acylating);acetaldehyde dehydrogenase (acetylating);acylating aldehyde dehydrogenase (EC 1.2.1.10), encoded by LY264_RS07055 or WP_008783879.1 or adhE.
- acetyl-CoA + phosphate <=> acetyl phosphate + CoA in the system. phosphate acetyltransferase;phosphotransacetylase (EC 2.3.1.8), encoded by LY264_RS09480 or pta or WP_079935154.1.
- acetate + ATP <=> acetyl phosphate + ADP in the system. acetate kinase (EC 2.7.2.1), encoded by eutP or ackA or WP_048235088.1 or WP_079934737.1 or WP_079935153.1.